# Cardiolipin Biosynthesis CL(i-14:0/i-16:0/i-22:0/a-13:0) (SMP0063244, PW064203)

Organism: Homo sapiens
Category: Disease

## Description
Cardiolipin (CL) is an important component of the inner mitochondrial membrane where it constitutes about 20% of the total lipid composition. It is essential for the optimal function of numerous enzymes that are involved in mitochondrial energy metabolism. (Wikipedia) Cardiolipin biosynthesis occurs mainly in the mitochondria, but there also exists an alternative synthesis route for CDP-diacylglycerol that takes place in the endoplasmic reticulum. This second route may supplement this pathway. All membrane-localized enzymes are coloured dark green in the image. First, dihydroxyacetone phosphate (or glycerone phosphate) from glycolysis is used by the cytosolic enzyme glycerol-3-phosphate dehydrogenase [NAD(+)] to synthesize sn-glycerol 3-phosphate. Second, the mitochondrial outer membrane enzyme glycerol-3-phosphate acyltransferase esterifies an acyl-group to the sn-1 position of sn-glycerol 3-phosphate to form 1-acyl-sn-glycerol 3-phosphate (lysophosphatidic acid or LPA). Third, the enzyme 1-acyl-sn-glycerol-3-phosphate acyltransferase converts LPA into phosphatidic acid (PA or 1,2-diacyl-sn-glycerol 3-phosphate) by esterifying an acyl-group to the sn-2 position of the glycerol backbone. PA is then transferred to the inner mitochondrial membrane to continue cardiolipin synthesis. Fourth, magnesium-dependent phosphatidate cytidylyltransferase catalyzes the conversion of PA into CDP-diacylglycerol. Fifth, CDP-diacylglycerol--glycerol-3-phosphate 3-phosphatidyltransferase synthesizes phosphatidylglycerophosphate (PGP). Sixth, phosphatidylglycerophosphatase and protein-tyrosine phosphatase dephosphorylates PGP to form phosphatidylglycerol (PG). Last, cardiolipin synthase catalyzes the synthesis of cardiolipin by transferring a phosphatidyl group from a second CDP-diacylglycerol to PG. It requires a divalent metal cation cofactor. Newly synthesized cardiolipins undergo remodeling, a process carried out by the enzyme tafazzin. A mutated tafazzin gene disrupts this post-synthetic remodeling and causes Barth syndrome (BTHS), an X-linked human disease (PMID: 16973164). BTHS patients seem to lack acyl specificity and consequently, many potential cardiolipin species can exist (PMID: 16226238).

## Reactions
1. NADH + Dihydroxyacetone phosphate + Hydrogen Ion => NAD + Glycerol 3-phosphate; enzyme: Glycerol-3-phosphate dehydrogenase [NAD(+)], cytoplasmic (GPD1)
2. Isotetradecanoyl-CoA + Glycerol 3-phosphate => Coenzyme A + LPA(i-14:0/0:0); enzyme: Glycerol-3-phosphate acyltransferase 1, mitochondrial (GPAM)
3. LPA(i-14:0/0:0) + Isohexadecanoyl-CoA => Coenzyme A + PA(i-14:0/i-16:0); enzyme: 1-acyl-sn-glycerol-3-phosphate acyltransferase epsilon (AGPAT5)
4. Cytidine triphosphate + PA(i-14:0/i-16:0) => CDP-DG(i-14:0/i-16:0) + Pyrophosphate; enzyme: Phosphatidate cytidylyltransferase 2 (CDS2); EC 2.7.7.41
5. CDP-DG(i-14:0/i-16:0) + Glycerol 3-phosphate => Cytidine monophosphate + PGP(i-14:0/i-16:0); enzyme: CDP-diacylglycerol--glycerol-3-phosphate 3-phosphatidyltransferase, mitochondrial (PGS1); EC 2.7.8.5
6. Water + PGP(i-14:0/i-16:0) => PG(i-14:0/i-16:0) + Phosphate; enzyme: Phosphatidylglycerophosphatase and protein-tyrosine phosphatase 1 (PTPMT1)
7. PG(i-14:0/i-16:0) + CDP-DG(i-22:0/a-13:0) => Cytidine monophosphate + CL(i-14:0/i-16:0/i-22:0/a-13:0); enzyme: Cardiolipin synthase (CRLS1)

## Linked pathways
Glycolysis via Dihydroxyacetone phosphate

## Proteins
Phosphatidate cytidylyltransferase 2 (CDS2, O95674); Cardiolipin synthase (CRLS1, Q9UJA2); CDP-diacylglycerol--glycerol-3-phosphate 3-phosphatidyltransferase, mitochondrial (PGS1, Q32NB8); Glycerol-3-phosphate acyltransferase 1, mitochondrial (GPAM, Q9HCL2); Glycerol-3-phosphate dehydrogenase [NAD(+)], cytoplasmic (GPD1, P21695); Phosphatidylglycerophosphatase and protein-tyrosine phosphatase 1 (PTPMT1, Q8WUK0); 1-acyl-sn-glycerol-3-phosphate acyltransferase epsilon (AGPAT5, Q9NUQ2)

## Metabolites
CDP-DG(i-14:0/i-16:0); CDP-DG(i-22:0/a-13:0); CL(i-14:0/i-16:0/i-22:0/a-13:0); Coenzyme A; Cytidine monophosphate; Cytidine triphosphate; Dihydroxyacetone phosphate; Glycerol 3-phosphate; Hydrogen Ion; Isohexadecanoyl-CoA; Isotetradecanoyl-CoA; LPA(i-14:0/0:0); NAD; NADH; PA(i-14:0/i-16:0); PG(i-14:0/i-16:0); PGP(i-14:0/i-16:0); Phosphate; Pyrophosphate; Water

## References
PMID 16678169, PMID 21173190, PMID 22409430, PMID 18238778, PMID 16460752, PMID 24549054, PMID 7772607, PMID 14702039, PMID 17974005